Biosynthesis of secondary metabolites - Rickettsia bellii RML369-C
KEGG pathway rbe01110
Organism: Rickettsia bellii RML369-C (Prokaryotes > Bacteria > Alphaproteobacteria > Rickettsia)
Genes are placed on KEGG's reference pathway by orthology. The organism may not use every step.
Class: Pathway map

## Ubiquinone biosynthesis, prokaryotes, chorismate (+ polyprenyl-PP) => ubiquinol (module M00117, partly present)
1) Chorismate <=> 4-Hydroxybenzoate. Reaction R01302. No gene is listed for this step.
2) 4-Hydroxybenzoate + all-trans-Polyprenyl diphosphate <=> 4-Hydroxy-3-polyprenylbenzoate. all-trans-Polyprenyl diphosphate + 4-Hydroxybenzoate <=> 4-Hydroxy-3-polyprenylbenzoate + Diphosphate (R05000, EC 2.5.1.39). Catalysed by 4-hydroxybenzoate polyprenyltransferase: ubiA (RBE_0407).
3) 4-Hydroxy-3-polyprenylbenzoate <=> 2-Polyprenylphenol. 2-Polyprenylphenol + CO2 <=> 4-Hydroxy-3-polyprenylbenzoate (R04985, EC 4.1.1.98). Catalysed by 4-hydroxy-3-polyprenylbenzoate decarboxylase: ubiD (RBE_0172); flavin prenyltransferase: ubiX (RBE_0926).
4) 2-Polyprenylphenol <=> 2-Polyprenyl-6-hydroxyphenol. Reaction R08768. No gene is listed for this step.
5) 2-Polyprenyl-6-hydroxyphenol <=> 2-Polyprenyl-6-methoxyphenol. 2-Polyprenyl-6-hydroxyphenol + S-Adenosyl-L-methionine <=> 2-Polyprenyl-6-methoxyphenol + S-Adenosyl-L-homocysteine (R08769, EC 2.1.1.222). Catalysed by 2-polyprenyl-6-hydroxyphenyl methylase / 3-demethylubiquinone-9 3-methyltransferase: ubiG (RBE_0456).
6) 2-Polyprenyl-6-methoxyphenol <=> 2-Methoxy-6-all-trans-polyprenyl-1,4-benzoquinol. 2-Polyprenyl-6-methoxyphenol + Oxygen <=> 2-Methoxy-6-all-trans-polyprenyl-1,4-benzoquinol + H2O (R12658, EC 1.14.13.-). Catalysed by 2-octaprenyl-6-methoxyphenol hydroxylase: ubiH (RBE_0625).
7) 2-Methoxy-6-all-trans-polyprenyl-1,4-benzoquinol <=> 5-Methoxy-2-methyl-3-(all-trans-polyprenyl)benzene-1,4-diol. S-Adenosyl-L-methionine + 2-Methoxy-6-all-trans-polyprenyl-1,4-benzoquinol <=> S-Adenosyl-L-homocysteine + 5-Methoxy-2-methyl-3-(all-trans-polyprenyl)benzene-1,4-diol (R09737, EC 2.1.1.201). Catalysed by demethylmenaquinone methyltransferase / 2-methoxy-6-polyprenyl-1,4-benzoquinol methylase: ubiE (RBE_0248).
8) 5-Methoxy-2-methyl-3-(all-trans-polyprenyl)benzene-1,4-diol <=> 3-Demethylubiquinol. 5-Methoxy-2-methyl-3-(all-trans-polyprenyl)benzene-1,4-diol + Reduced acceptor + Oxygen <=> 3-Demethylubiquinol + Acceptor + H2O (R12067, EC 1.14.99.60). Catalysed by 3-demethoxyubiquinol 3-hydroxylase: coq7 (RBE_1105).
9) 3-Demethylubiquinol <=> Ubiquinol. S-Adenosyl-L-methionine + 3-Demethylubiquinol <=> S-Adenosyl-L-homocysteine + Ubiquinol (R12657, EC 2.1.1.64). Catalysed by 2-polyprenyl-6-hydroxyphenyl methylase / 3-demethylubiquinone-9 3-methyltransferase: ubiG.

## Lysine biosynthesis, DAP aminotransferase pathway, aspartate => lysine (module M00527, partly present)
1) L-Aspartate <=> 4-Phospho-L-aspartate. ATP + L-Aspartate <=> ADP + 4-Phospho-L-aspartate (R00480, EC 2.7.2.4). Catalysed by aspartate kinase: lysC (RBE_1404).
2) 4-Phospho-L-aspartate <=> L-Aspartate 4-semialdehyde. L-Aspartate 4-semialdehyde + Orthophosphate + NADP+ <=> 4-Phospho-L-aspartate + NADPH + H+ (R02291, EC 1.2.1.11). Catalysed by aspartate-semialdehyde dehydrogenase: asd (RBE_0820).
3) L-Aspartate 4-semialdehyde <=> (2S,4S)-4-Hydroxy-2,3,4,5-tetrahydrodipicolinate. L-Aspartate 4-semialdehyde + Pyruvate <=> (2S,4S)-4-Hydroxy-2,3,4,5-tetrahydrodipicolinate + H2O (R10147, EC 4.3.3.7). Catalysed by 4-hydroxy-tetrahydrodipicolinate synthase: dapA (RBE_0740).
4) (2S,4S)-4-Hydroxy-2,3,4,5-tetrahydrodipicolinate <=> 2,3,4,5-Tetrahydrodipicolinate. 2,3,4,5-Tetrahydrodipicolinate + NAD+ + H2O <=> (2S,4S)-4-Hydroxy-2,3,4,5-tetrahydrodipicolinate + NADH + H+ (R04198, EC 1.17.1.8). Catalysed by 4-hydroxy-tetrahydrodipicolinate reductase: dapB (RBE_1138). Alternatively: 2,3,4,5-Tetrahydrodipicolinate + NADP+ + H2O <=> (2S,4S)-4-Hydroxy-2,3,4,5-tetrahydrodipicolinate + NADPH + H+ (R04199, EC 1.17.1.8). Catalysed by 4-hydroxy-tetrahydrodipicolinate reductase: dapB.
5) 2,3,4,5-Tetrahydrodipicolinate <=> LL-2,6-Diaminoheptanedioate. Reaction R07613. No gene is listed for this step.
6) LL-2,6-Diaminoheptanedioate <=> meso-2,6-Diaminoheptanedioate (R02735, EC 5.1.1.7). Catalysed by diaminopimelate epimerase: dapF (RBE_0652).
7) meso-2,6-Diaminoheptanedioate <=> L-Lysine. Reaction R00451. No gene is listed for this step.

## Heme biosynthesis, plants and bacteria, glutamate => heme (module M00121, partly present)
1) L-Glutamate <=> L-Glutamyl-tRNA(Glu). tRNA(Glu) + L-Glutamate + ATP <=> L-Glutamyl-tRNA(Glu) + Diphosphate + AMP (R05578, EC 6.1.1.17). Catalysed by glutamyl-tRNA synthetase: gltX2 (RBE_0457), gltX1 (RBE_0711).
2) L-Glutamyl-tRNA(Glu) <=> (S)-4-Amino-5-oxopentanoate. Reaction R04109. No gene is listed for this step.
3) (S)-4-Amino-5-oxopentanoate <=> 5-Aminolevulinate. Reaction R02272. No gene is listed for this step.
4) 5-Aminolevulinate <=> Porphobilinogen. 2 5-Aminolevulinate <=> Porphobilinogen + 2 H2O (R00036, EC 4.2.1.24). Catalysed by porphobilinogen synthase: hemB (RBE_0920).
5) Porphobilinogen <=> Hydroxymethylbilane. 4 Porphobilinogen + H2O <=> Hydroxymethylbilane + 4 Ammonia (R00084, EC 2.5.1.61). Catalysed by hydroxymethylbilane synthase: hemC (RBE_0346).
6) Hydroxymethylbilane <=> Uroporphyrinogen III. Reaction R03165. No gene is listed for this step.
7) Uroporphyrinogen III <=> Coproporphyrinogen III. Uroporphyrinogen III <=> Coproporphyrinogen III + 4 CO2 (R03197, EC 4.1.1.37). Catalysed by uroporphyrinogen decarboxylase: hemE (RBE_1429).
8) Coproporphyrinogen III <=> Protoporphyrinogen IX. Coproporphyrinogen III + Oxygen <=> Protoporphyrinogen IX + 2 CO2 + 2 H2O (R03220, EC 1.3.3.3). Catalysed by coproporphyrinogen III oxidase: hemF (RBE_1380).
9) Protoporphyrinogen IX => Protoporphyrin. Protoporphyrinogen IX + 3 Acceptor <=> Protoporphyrin + 3 Reduced acceptor (R12605, EC 1.3.99.-). Catalysed by protoporphyrinogen IX oxidase: RBE_1427.
10) Protoporphyrin <=> Heme. Protoporphyrin + Fe2+ <=> Heme + 2 H+ (R00310, EC 4.98.1.1). Catalysed by protoporphyrin/coproporphyrin ferrochelatase: hemH (RBE_1428).

## Glyoxylate cycle (module M00012, partly present)
1) Acetyl-CoA + Oxaloacetate <=> Citrate. Citrate + CoA <=> Acetyl-CoA + H2O + Oxaloacetate (R00351, EC 2.3.3.1). Catalysed by citrate synthase: gltA (RBE_1325).
2) Citrate <=> cis-Aconitate. Citrate <=> cis-Aconitate + H2O (R01325, EC 4.2.1.3). Catalysed by aconitate hydratase: acnA (RBE_0098).
3) cis-Aconitate <=> Isocitrate. Isocitrate <=> cis-Aconitate + H2O (R01900, EC 4.2.1.3). Catalysed by aconitate hydratase: acnA.
4) Isocitrate <=> Glyoxylate. Reaction R00479. No gene is listed for this step.
5) Acetyl-CoA + Glyoxylate => (S)-Malate. Reaction R00472 or R00473 then R10612. No gene is listed for this step.
6) (S)-Malate <=> Oxaloacetate. (S)-Malate + NAD+ <=> Oxaloacetate + NADH + H+ (R00342, EC 1.1.1.37). Catalysed by malate dehydrogenase: mdh (RBE_0644).

## Further reactions
Acetyl-CoA <=> Acetoacetyl-CoA. 2 Acetyl-CoA <=> CoA + Acetoacetyl-CoA (R00238, EC 2.3.1.9). Catalysed by acetyl-CoA C-acetyltransferase: paaJ (RBE_0139).
trans-Anhydromevalonate 5-phosphate <=> Isopentenyl phosphate. trans-Anhydromevalonate 5-phosphate <=> Isopentenyl phosphate + CO2 (R12895, EC 4.1.1.126). Catalysed by flavin prenyltransferase: ubiX.
Isopentenyl diphosphate <=> Dimethylallyl diphosphate (R01123, EC 5.3.3.2). Catalysed by isopentenyl-diphosphate Delta-isomerase: fni (RBE_0731).
3-Methyl-2-oxobutanoic acid <=> L-Valine. L-Valine + 2-Oxoglutarate <=> 3-Methyl-2-oxobutanoic acid + L-Glutamate (R01214, EC 2.6.1.42). Catalysed by branched-chain amino acid aminotransferase: ilvE (RBE_0741).
(S)-3-Methyl-2-oxopentanoic acid <=> L-Isoleucine. L-Isoleucine + 2-Oxoglutarate <=> (S)-3-Methyl-2-oxopentanoic acid + L-Glutamate (R02199, EC 2.6.1.42). Catalysed by branched-chain amino acid aminotransferase: ilvE.
Glycine <=> L-Serine. 5,10-Methylenetetrahydrofolate + Glycine + H2O <=> Tetrahydrofolate + L-Serine (R00945, EC 2.1.2.1). Catalysed by glycine hydroxymethyltransferase: glyA (RBE_1308).
Glycine <=> Ammonia. Glycine + Tetrahydrofolate + NAD+ <=> 5,10-Methylenetetrahydrofolate + Ammonia + CO2 + NADH + H+ (R01221, EC 1.4.1.27). Catalysed by dihydrolipoyl dehydrogenase: lpdA1 (RBE_0091), lpdA2 (RBE_0578).
Demethylmenaquinol <=> Menaquinol. Demethylmenaquinol + S-Adenosyl-L-methionine <=> Menaquinol + S-Adenosyl-L-homocysteine (R09736, EC 2.1.1.163). Catalysed by demethylmenaquinone methyltransferase / 2-methoxy-6-polyprenyl-1,4-benzoquinol methylase: ubiE.
D-Mannose 6-phosphate <=> D-Mannose 1-phosphate (R01818, EC 5.4.2.8). Catalysed by phosphomannomutase: exoC (RBE_0778).
D-Mannose 1-phosphate <=> GDP-mannose. GTP + D-Mannose 1-phosphate <=> Diphosphate + GDP-mannose (R00885, EC 2.7.7.13). Catalysed by mannose-1-phosphate guanylyltransferase: RBE_0245, RBE_0246.
Glycine <=> 5-Aminolevulinate. Succinyl-CoA + Glycine <=> 5-Aminolevulinate + CoA + CO2 (R00830, EC 2.3.1.37). Catalysed by 5-aminolevulinate synthase: hemA (RBE_0631).
Anthraniloyl-CoA <=> 2-Methylquinolin-4-ol. Anthraniloyl-CoA + 2 Malonyl-CoA <=> 2-Methylquinolin-4-ol + 3 CO2 + 3 CoA (R12049, EC 2.3.1.-). Catalysed by acyl carrier protein: acpP (RBE_0115).
Ammonia <=> L-Glutamine. ATP + L-Glutamate + Ammonia <=> ADP + Orthophosphate + L-Glutamine (R00253, EC 6.3.1.2). Catalysed by glutamine synthetase: glnA (RBE_0679).
dTDP-4-dehydro-beta-L-rhamnose <=> dTDP-L-rhamnose. dTDP-L-rhamnose + NADP+ <=> dTDP-4-dehydro-beta-L-rhamnose + NADPH + H+ (R02777, EC 1.1.1.133). Catalysed by dTDP-4-dehydrorhamnose reductase: RBE_0710.
Phenylpyruvate <=> L-Phenylalanine. L-Phenylalanine + 2-Oxoglutarate <=> Phenylpyruvate + L-Glutamate (R00694, EC 2.6.1.1). Catalysed by aspartate aminotransferase: aatA (RBE_1333).
trans,trans-Farnesyl diphosphate <=> di-trans,poly-cis-Undecaprenyl diphosphate. trans,trans-Farnesyl diphosphate + 8 Isopentenyl diphosphate <=> di-trans,poly-cis-Undecaprenyl diphosphate + 8 Diphosphate (R06447, EC 2.5.1.31). Catalysed by undecaprenyl diphosphate synthase: uppS (RBE_0745).
trans,trans-Farnesyl diphosphate <=> all-trans-Octaprenyl diphosphate. trans,trans-Farnesyl diphosphate + 5 Isopentenyl diphosphate <=> all-trans-Octaprenyl diphosphate + 5 Diphosphate (R09248, EC 2.5.1.90). Catalysed by octaprenyl-diphosphate synthase: ispB (RBE_0717).
Acyl-carrier protein + Malonyl-CoA <=> Malonyl-[acyl-carrier protein]. Malonyl-CoA + Acyl-carrier protein <=> CoA + Malonyl-[acyl-carrier protein] (R01626, EC 2.3.1.39). Catalysed by [acyl-carrier-protein] S-malonyltransferase: fabD (RBE_0671).
cis-beta-D-Glucosyl-2-hydroxycinnamate <=> cis-2-Hydroxycinnamate. cis-beta-D-Glucosyl-2-hydroxycinnamate + H2O <=> cis-2-Hydroxycinnamate + D-Glucose (R04998, EC 3.2.1.21). Catalysed by beta-glucosidase: RBE_0182.
Malonyl-CoA <=> Dodecanoyl-[acyl-carrier protein]. Malonyl-CoA + Acetyl-CoA <=> Dodecanoyl-[acyl-carrier protein] (R11671). Catalysed by 3-oxoacyl-[acyl-carrier protein] reductase: fabG (RBE_0116); enoyl-[acyl-carrier protein] reductase I: fabI (RBE_1255); [acyl-carrier-protein] S-malonyltransferase: fabD.
L-Aspartate <=> Oxaloacetate. L-Aspartate + 2-Oxoglutarate <=> Oxaloacetate + L-Glutamate (R00355, EC 2.6.1.1). Catalysed by aspartate aminotransferase: aatA.
Pyruvate <=> Acetyl-CoA. Pyruvate + CoA + NAD+ <=> Acetyl-CoA + CO2 + NADH + H+ (R00209, EC 1.2.1.104). Catalysed by pyruvate dehydrogenase E1 component subunit alpha: pdhA (RBE_0259); pyruvate dehydrogenase E1 component subunit beta: pdhB (RBE_0260); dihydrolipoyl dehydrogenase: lpdA1, lpdA2; pyruvate dehydrogenase E2 component (dihydrolipoyllysine-residue acetyltransferase): pdhC (RBE_0300).
4-Coumarate <=> 4-Hydroxystyrene. 4-Coumarate <=> 4-Hydroxystyrene + CO2 (R02952, EC 4.1.1.102). Catalysed by flavin prenyltransferase: ubiX.
L-Tyrosine <=> 3-(4-Hydroxyphenyl)pyruvate. L-Tyrosine + 2-Oxoglutarate <=> 3-(4-Hydroxyphenyl)pyruvate + L-Glutamate (R00734, EC 2.6.1.1). Catalysed by aspartate aminotransferase: aatA.
Dimethylallyl diphosphate <=> tRNA containing 6-isopentenyladenosine. Dimethylallyl diphosphate + tRNA adenine <=> Diphosphate + tRNA containing 6-isopentenyladenosine (R01122, EC 2.5.1.75). Catalysed by tRNA dimethylallyltransferase: miaA (RBE_0779).
Menaquinone <=> Menaquinol. Menaquinone + H+ + NADH <=> Menaquinol + NAD+ (R02964, EC 1.6.5.2). Catalysed by NAD(P)H dehydrogenase (quinone): RBE_0908.
Phylloquinol <=> Phylloquinone. Phylloquinone + NADH + H+ <=> Phylloquinol + NAD+ (R03816, EC 1.6.5.2). Catalysed by NAD(P)H dehydrogenase (quinone): RBE_0908.
2-Oxoglutarate <=> Succinyl-CoA. 2-Oxoglutarate + CoA + NAD+ <=> Succinyl-CoA + CO2 + NADH + H+ (R08549, EC 1.2.1.105). Catalysed by 2-oxoglutarate dehydrogenase E1 component: sucA (RBE_1099); dihydrolipoyl dehydrogenase: lpdA1, lpdA2; 2-oxoglutarate dehydrogenase E2 component (dihydrolipoamide succinyltransferase): sucB (RBE_1098).
N-Acetyl-L-glutamate <=> N-Acetyl-L-glutamate 5-phosphate. ATP + N-Acetyl-L-glutamate <=> ADP + N-Acetyl-L-glutamate 5-phosphate (R02649, EC 2.7.2.8). Catalysed by acetylglutamate kinase: argB (RBE_1276).
Uroporphyrinogen I <=> Coproporphyrinogen I. Uroporphyrinogen I <=> Coproporphyrinogen I + 4 CO2 (R04972, EC 4.1.1.37). Catalysed by uroporphyrinogen decarboxylase: hemE.
Heme <=> Heme O. Heme + H2O + trans,trans-Farnesyl diphosphate <=> Heme O + Diphosphate (R07411, EC 2.5.1.141). Catalysed by heme o synthase: cyoB (RBE_0840).
Heme O <=> Heme A. Heme O + H2O + 2 Acceptor <=> Heme A + 2 Reduced acceptor (R07412, EC 1.17.99.9). Catalysed by heme a synthase: coxW (RBE_0255).
2-Oxo-5-methylthiopentanoic acid <=> Homomethionine. 2-Oxo-5-methylthiopentanoic acid + L-Amino acid <=> Homomethionine + 2-Oxo acid (R08622, EC 2.6.1.-). Catalysed by branched-chain amino acid aminotransferase: ilvE.
CDP-diacylglycerol <=> Phosphatidylserine. CDP-diacylglycerol + L-Serine <=> CMP + Phosphatidylserine (R01800, EC 2.7.8.8). Catalysed by CDP-diacylglycerol---serine O-phosphatidyltransferase: pssA (RBE_0968).
Phosphatidylserine <=> Phosphatidylethanolamine. Phosphatidylserine <=> Phosphatidylethanolamine + CO2 (R02055, EC 4.1.1.65). Catalysed by phosphatidylserine decarboxylase: psd (RBE_0969).
Phosphatidylethanolamine <=> Phosphatidate. Phosphatidylethanolamine + H2O <=> Ethanolamine + Phosphatidate (R02051, EC 3.1.4.4). Catalysed by phospholipase D: pldA (RBE_0175).
Phosphatidate <=> CDP-diacylglycerol. CTP + Phosphatidate <=> Diphosphate + CDP-diacylglycerol (R01799, EC 2.7.7.41). Catalysed by phosphatidate cytidylyltransferase: cdsA (RBE_0746).
Phosphatidylcholine <=> Phosphatidate. Phosphatidylcholine + H2O <=> Phosphatidate + Choline (R01310, EC 3.1.4.4). Catalysed by phospholipase D: pldA.
Phosphatidate <=> 1-Acyl-sn-glycerol 3-phosphate. Phosphatidate + CoA <=> 1-Acyl-sn-glycerol 3-phosphate + Acyl-CoA (R02241, EC 2.3.1.51). Catalysed by 1-acyl-sn-glycerol-3-phosphate acyltransferase: plsC (RBE_0789).
ADP <=> ATP. ATP + NDP <=> ADP + Nucleoside triphosphate (R00331, EC 2.7.4.6). Catalysed by nucleoside-diphosphate kinase: ndk (RBE_1353).
sn-Glycerol 3-phosphate <=> Glycerone phosphate. sn-Glycerol 3-phosphate + NAD+ <=> Glycerone phosphate + NADH + H+ (R00842, EC 1.1.1.94). Catalysed by glycerol-3-phosphate dehydrogenase (NAD(P)+): gpsA (RBE_1225).
sn-Glycerol 3-phosphate <=> Glycerone phosphate. sn-Glycerol 3-phosphate + NADP+ <=> Glycerone phosphate + NADPH + H+ (R00844, EC 1.1.1.94). Catalysed by glycerol-3-phosphate dehydrogenase (NAD(P)+): gpsA.
2-Polyprenyl-6-methoxyphenol <=> 2-Polyprenyl-6-methoxy-1,4-benzoquinone. 2-Polyprenyl-6-methoxyphenol + Oxygen <=> 2-Polyprenyl-6-methoxy-1,4-benzoquinone + H2O (R08773, EC 1.14.13.-). Catalysed by 2-octaprenyl-6-methoxyphenol hydroxylase: ubiH.
2-Polyprenyl-6-methoxy-1,4-benzoquinone <=> 2-Polyprenyl-3-methyl-6-methoxy-1,4-benzoquinone. 2-Polyprenyl-6-methoxy-1,4-benzoquinone + S-Adenosyl-L-methionine <=> 2-Polyprenyl-3-methyl-6-methoxy-1,4-benzoquinone + S-Adenosyl-L-homocysteine (R08774). Catalysed by demethylmenaquinone methyltransferase / 2-methoxy-6-polyprenyl-1,4-benzoquinol methylase: ubiE.
2-Polyprenyl-3-methyl-6-methoxy-1,4-benzoquinone <=> 2-Polyprenyl-3-methyl-5-hydroxy-6-methoxy-1,4-benzoquinone. 2-Polyprenyl-3-methyl-6-methoxy-1,4-benzoquinone + Reduced acceptor + Oxygen <=> 2-Polyprenyl-3-methyl-5-hydroxy-6-methoxy-1,4-benzoquinone + Acceptor + H2O (R08775, EC 1.14.13.-). Catalysed by 3-demethoxyubiquinol 3-hydroxylase: coq7.
D-Ribose 5-phosphate <=> 5-Phospho-alpha-D-ribose 1-diphosphate. ATP + D-Ribose 5-phosphate <=> AMP + 5-Phospho-alpha-D-ribose 1-diphosphate (R01049, EC 2.7.6.1). Catalysed by ribose-phosphate pyrophosphokinase: prs (RBE_1338).
D-Ribose 5-phosphate <=> D-Ribulose 5-phosphate (R01056, EC 5.3.1.6). Catalysed by ribose 5-phosphate isomerase B: lacA (RBE_0278).
2-Oxoadipate <=> Glutaryl-CoA. 2-Oxoadipate + CoA + NAD+ <=> Glutaryl-CoA + CO2 + NADH + H+ (R01933, EC 1.2.1.-). Catalysed by dihydrolipoyl dehydrogenase: lpdA1, lpdA2; 2-oxoglutarate dehydrogenase E2 component (dihydrolipoamide succinyltransferase): sucB.
Propanoyl-CoA <=> (S)-Methylmalonyl-CoA. ATP + Propanoyl-CoA + HCO3- <=> ADP + Orthophosphate + (S)-Methylmalonyl-CoA (R01859, EC 6.4.1.3). Catalysed by propionyl-CoA carboxylase alpha subunit: accC (RBE_0469); propionyl-CoA carboxylase beta subunit: pccB (RBE_0467).
Isocitrate <=> Oxalosuccinate. Isocitrate + NADP+ <=> Oxalosuccinate + NADPH + H+ (R01899, EC 1.1.1.42). Catalysed by isocitrate dehydrogenase: icd (RBE_0289).
Oxalosuccinate <=> 2-Oxoglutarate. Oxalosuccinate <=> 2-Oxoglutarate + CO2 (R00268, EC 1.1.1.42). Catalysed by isocitrate dehydrogenase: icd.
(S)-Malate <=> Fumarate. (S)-Malate <=> Fumarate + H2O (R01082, EC 4.2.1.2). Catalysed by fumarate hydratase, class II: fumC (RBE_1067).
1D-myo-Inositol 3-phosphate <=> myo-Inositol. 1D-myo-Inositol 3-phosphate + H2O <=> myo-Inositol + Orthophosphate (R01187, EC 3.1.3.25). Catalysed by myo-inositol-1(or 4)-monophosphatase: suhB (RBE_0971).
Succinate <=> Succinyl-CoA. ATP + Succinate + CoA <=> ADP + Orthophosphate + Succinyl-CoA (R00405, EC 6.2.1.5). Catalysed by succinyl-CoA synthetase alpha subunit: sucD (RBE_1227); succinyl-CoA synthetase beta subunit: sucC (RBE_1228).
Succinate <=> Fumarate. Quinone + Succinate <=> Hydroquinone + Fumarate (R02164, EC 1.3.5.1). Catalysed by succinate dehydrogenase flavoprotein subunit: sdhA (RBE_1164); succinate dehydrogenase iron-sulfur subunit: sdhB (RBE_1390); succinate dehydrogenase cytochrome b subunit: sdhC (RBE_1168); succinate dehydrogenase membrane anchor subunit: sdhD (RBE_1167).
Fe-coproporphyrin III <=> Coproporphyrin III. Fe-coproporphyrin III + 2 H+ <=> Coproporphyrin III + Fe2+ (R11329, EC 4.99.1.9). Catalysed by protoporphyrin/coproporphyrin ferrochelatase: hemH.
AMP <=> ADP. ATP + AMP <=> 2 ADP (R00127, EC 2.7.4.3). Catalysed by adenylate kinase: adk (RBE_1041).
L-Leucine <=> 4-Methyl-2-oxopentanoate. L-Leucine + 2-Oxoglutarate <=> 4-Methyl-2-oxopentanoate + L-Glutamate (R01090, EC 2.6.1.42). Catalysed by branched-chain amino acid aminotransferase: ilvE.
Apo-[acyl-carrier protein] <=> Acyl-carrier protein. CoA + Apo-[acyl-carrier protein] <=> Adenosine 3',5'-bisphosphate + Acyl-carrier protein (R01625, EC 2.7.8.7). Catalysed by holo-[acyl-carrier protein] synthase: acpS (RBE_0992).
Prunasin <=> Mandelonitrile. Prunasin + H2O <=> Mandelonitrile + D-Glucose (R02558, EC 3.2.1.21). Catalysed by beta-glucosidase: RBE_0182.
Prunasin <=> Amygdalin. Prunasin + D-Glucose <=> Amygdalin + H2O (R02985, EC 3.2.1.21). Catalysed by beta-glucosidase: RBE_0182.
1-(5-Phospho-D-ribosyl)-5-amino-4-imidazolecarboxylate <=> 1-(5'-Phosphoribosyl)-5-amino-4-(N-succinocarboxamide)-imidazole. ATP + 1-(5-Phospho-D-ribosyl)-5-amino-4-imidazolecarboxylate + L-Aspartate <=> ADP + Orthophosphate + 1-(5'-Phosphoribosyl)-5-amino-4-(N-succinocarboxamide)-imidazole (R04591, EC 6.3.2.6). Catalysed by phosphoribosylaminoimidazole-succinocarboxamide synthase: purC (RBE_0534).
2-Octaprenyl-6-methoxy-1,4-benzoquinone <=> 2-Octaprenyl-3-methyl-6-methoxy-1,4-benzoquinone. 2-Octaprenyl-6-methoxy-1,4-benzoquinone + S-Adenosyl-L-methionine <=> 2-Octaprenyl-3-methyl-6-methoxy-1,4-benzoquinone + S-Adenosyl-L-homocysteine (R04990). Catalysed by demethylmenaquinone methyltransferase / 2-methoxy-6-polyprenyl-1,4-benzoquinol methylase: ubiE.
2-Octaprenyl-3-methyl-5-hydroxy-6-methoxy-1,4-benzoquinone <=> Ubiquinone-8. 2-Octaprenyl-3-methyl-5-hydroxy-6-methoxy-1,4-benzoquinone + S-Adenosyl-L-methionine <=> Ubiquinone-8 + S-Adenosyl-L-homocysteine (R05614, EC 2.1.1.64). Catalysed by 2-polyprenyl-6-hydroxyphenyl methylase / 3-demethylubiquinone-9 3-methyltransferase: ubiG.
Enzyme N6-(dihydrolipoyl)lysine + NAD+ <=> Enzyme N6-(lipoyl)lysine + NADH + H+ (R07618, EC 1.8.1.4). Catalysed by dihydrolipoyl dehydrogenase: lpdA1, lpdA2.

## Other genes on the map
ppdK (RBE_1205): Pyruvate,phosphate dikinase precursor [K01006; EC 2.7.9.1]

## Related pathways
Glycolysis / Gluconeogenesis; Citrate cycle (TCA cycle); Pentose phosphate pathway; Ubiquinone and other terpenoid-quinone biosynthesis; Arginine biosynthesis; Purine metabolism; Alanine, aspartate and glutamate metabolism; Glycine, serine and threonine metabolism; Monobactam biosynthesis; Cysteine and methionine metabolism; Valine, leucine and isoleucine degradation; Valine, leucine and isoleucine biosynthesis; Lysine biosynthesis; Tryptophan metabolism; Phenylalanine, tyrosine and tryptophan biosynthesis; Cyanoamino acid metabolism; Starch and sucrose metabolism; Streptomycin biosynthesis; Glycerophospholipid metabolism; Glyoxylate and dicarboxylate metabolism; Butanoate metabolism; Pantothenate and CoA biosynthesis; Porphyrin metabolism; Terpenoid backbone biosynthesis
